# Biosynthesis of cofactors - Peteryoungia desertarenae (part 1 of 2)
KEGG pathway pdes01240
Organism: Peteryoungia desertarenae (Prokaryotes > Bacteria > Alphaproteobacteria > Peteryoungia)
Genes are placed on KEGG's reference pathway by orthology. The organism may not use every step.
Only part of this genome's gene assignments is listed here.
Class: Pathway map

[Pyrimidine ribonucleotide biosynthesis, UMP => UDP/UTP,CDP/CTP (module M00052, complete in this genome)]
Step 1: UMP <=> UDP. ATP + UMP <=> ADP + UDP (R00158, EC 2.7.4.22). Catalysed by uridylate kinase: FE840_012830.
Step 2: UDP <=> UTP. ATP + UDP <=> ADP + UTP (R00156, EC 2.7.4.6). Catalysed by nucleoside-diphosphate kinase: ndk (FE840_010965).
Step 3: UTP => CTP. ATP + UTP + Ammonia <=> ADP + Orthophosphate + CTP (R00571, EC 6.3.4.2). Catalysed by CTP synthase: FE840_013025. Alternatively: ATP + UTP + L-Glutamine + H2O <=> ADP + Orthophosphate + CTP + L-Glutamate (R00573, EC 6.3.4.2). Catalysed by CTP synthase: FE840_013025.
Step 4: CTP <=> CDP. ATP + CDP <=> ADP + CTP (R00570, EC 2.7.4.6). Catalysed by nucleoside-diphosphate kinase: ndk.

[NAD biosynthesis, aspartate => quinolinate => NAD (module M00115, complete in this genome)]
Step 1: L-Aspartate => Iminoaspartate. L-Aspartate + Oxygen <=> Iminoaspartate + Hydrogen peroxide (R00481, EC 1.4.3.16). Catalysed by L-aspartate oxidase: FE840_010625.
Step 2: Iminoaspartate => Quinolinate. Quinolinate + 2 H2O + Orthophosphate <=> Iminoaspartate + Glycerone phosphate (R04292, EC 2.5.1.72). Catalysed by quinolinate synthase: nadA (FE840_010620).
Step 3: Quinolinate => Nicotinate D-ribonucleotide. Nicotinate D-ribonucleotide + Diphosphate + CO2 <=> Quinolinate + 5-Phospho-alpha-D-ribose 1-diphosphate (R03348, EC 2.4.2.19). Catalysed by nicotinate-nucleotide pyrophosphorylase (carboxylating): nadC (FE840_010630).
Step 4: Nicotinate D-ribonucleotide => Deamino-NAD+. ATP + Nicotinate D-ribonucleotide <=> Diphosphate + Deamino-NAD+ (R03005, EC 2.7.7.18). Catalysed by nicotinate-nucleotide adenylyltransferase: FE840_003885.
Step 5: Deamino-NAD+ => NAD+. ATP + Deamino-NAD+ + Ammonia <=> AMP + Diphosphate + NAD+ (R00189, EC 6.3.1.5). Catalysed by NAD+ synthase: FE840_014890.

[Coenzyme A biosynthesis, pantothenate => CoA (module M00120, complete in this genome)]
Step 1: Pantothenate => D-4'-Phosphopantothenate. ATP + Pantothenate <=> ADP + D-4'-Phosphopantothenate (R03018, EC 2.7.1.33). Catalysed by type I pantothenate kinase: FE840_004645.
Step 2: D-4'-Phosphopantothenate => (R)-4'-Phosphopantothenoyl-L-cysteine. CTP + D-4'-Phosphopantothenate + L-Cysteine <=> CMP + Diphosphate + (R)-4'-Phosphopantothenoyl-L-cysteine (R04231, EC 6.3.2.5). Catalysed by phosphopantothenoylcysteine decarboxylase / phosphopantothenate---cysteine ligase: coaBC (FE840_006255).
Step 3: (R)-4'-Phosphopantothenoyl-L-cysteine => Pantetheine 4'-phosphate. (R)-4'-Phosphopantothenoyl-L-cysteine <=> Pantetheine 4'-phosphate + CO2 (R03269, EC 4.1.1.36). Catalysed by phosphopantothenoylcysteine decarboxylase / phosphopantothenate---cysteine ligase: coaBC.
Step 4: Pantetheine 4'-phosphate => Dephospho-CoA. ATP + Pantetheine 4'-phosphate <=> Diphosphate + Dephospho-CoA (R03035, EC 2.7.7.3). Catalysed by pantetheine-phosphate adenylyltransferase: coaD (FE840_013470).
Step 5: Dephospho-CoA => CoA. ATP + Dephospho-CoA <=> ADP + CoA (R00130, EC 2.7.1.24). Catalysed by dephospho-CoA kinase: FE840_004475.

[Molybdenum cofactor biosynthesis, GTP => molybdenum cofactor (module M00880, complete in this genome)]
Step 1: GTP => (8S)-3',8-Cyclo-7,8-dihydroguanosine 5'-triphosphate. GTP + S-Adenosyl-L-methionine + Reduced acceptor <=> (8S)-3',8-Cyclo-7,8-dihydroguanosine 5'-triphosphate + 5'-Deoxyadenosine + L-Methionine + Acceptor (R09394, EC 4.1.99.22). Catalysed by GTP 3',8-cyclase: moaA (FE840_014995).
Step 2: (8S)-3',8-Cyclo-7,8-dihydroguanosine 5'-triphosphate => Precursor Z. (8S)-3',8-Cyclo-7,8-dihydroguanosine 5'-triphosphate + H2O <=> Precursor Z + Diphosphate (R11372, EC 4.6.1.17). Catalysed by cyclic pyranopterin monophosphate synthase: moaC (FE840_013035).
Step 3: Precursor Z => Molybdopterin. Precursor Z + 2 Thiocarboxy-[sulfur-carrier protein] <=> Molybdopterin + 2 Sulfur-carrier protein (R09395, EC 2.8.1.12). Catalysed by molybdopterin synthase catalytic subunit: FE840_010970.
Step 4: Molybdopterin => Adenylated molybdopterin. ATP + Molybdopterin <=> Diphosphate + Adenylated molybdopterin (R09726, EC 2.7.7.75). Catalysed by molybdopterin adenylyltransferase: moaB (FE840_008345).
Step 5: Adenylated molybdopterin => Molybdoenzyme molybdenum cofactor. Adenylated molybdopterin + Molybdate <=> Molybdoenzyme molybdenum cofactor + AMP + H2O (R09735, EC 2.10.1.1). Catalysed by molybdopterin molybdotransferase: FE840_013030.

[Adenine ribonucleotide biosynthesis, IMP => ADP,ATP (module M00049, complete in this genome)]
Step 1: IMP => N6-(1,2-Dicarboxyethyl)-AMP. GTP + IMP + L-Aspartate <=> GDP + Orthophosphate + N6-(1,2-Dicarboxyethyl)-AMP (R01135, EC 6.3.4.4). Catalysed by adenylosuccinate synthase: FE840_017095.
Step 2: N6-(1,2-Dicarboxyethyl)-AMP => AMP. N6-(1,2-Dicarboxyethyl)-AMP <=> Fumarate + AMP (R01083, EC 4.3.2.2). Catalysed by adenylosuccinate lyase: FE840_014570.
Step 3: AMP => ADP. ATP + AMP <=> 2 ADP (R00127, EC 2.7.4.3). Catalysed by adenylate kinase: FE840_012145.
Step 4: ADP => ATP. ATP + NDP <=> ADP + Nucleoside triphosphate (R00331, EC 2.7.4.6). Catalysed by nucleoside-diphosphate kinase: ndk.

[C1-unit interconversion, prokaryotes (module M00140, complete in this genome)]
Step 1: Tetrahydrofolate => 5,10-Methylenetetrahydrofolate. 5,10-Methylenetetrahydrofolate + Glycine + H2O <=> Tetrahydrofolate + L-Serine (R00945, EC 2.1.2.1). Catalysed by glycine hydroxymethyltransferase: FE840_011155.
Step 2: 5,10-Methylenetetrahydrofolate <=> 5,10-Methenyltetrahydrofolate. 5,10-Methylenetetrahydrofolate + NADP+ <=> 5,10-Methenyltetrahydrofolate + NADPH (R01220, EC 1.5.1.5). Catalysed by methylenetetrahydrofolate dehydrogenase (NADP+) / methenyltetrahydrofolate cyclohydrolase: folD (FE840_007460).
Step 3: 5,10-Methenyltetrahydrofolate <=> 10-Formyltetrahydrofolate. 5,10-Methenyltetrahydrofolate + H2O <=> 10-Formyltetrahydrofolate + H+ (R01655, EC 3.5.4.9). Catalysed by methylenetetrahydrofolate dehydrogenase (NADP+) / methenyltetrahydrofolate cyclohydrolase: folD.
Step 4: 10-Formyltetrahydrofolate => Tetrahydrofolate. Tetrahydrofolate + Formate + ATP <=> ADP + Orthophosphate + 10-Formyltetrahydrofolate (R00943, EC 6.3.4.3). Catalysed by formate--tetrahydrofolate ligase: FE840_016640.

[Lipoic acid biosynthesis, plants and bacteria, octanoyl-ACP => dihydrolipoyl-E2/H (module M00881, complete in this genome)]
Step 1: Octanoyl-[acp] => [Lipoyl-carrier protein E2]-N6-octanoyl-L-lysine. Octanoyl-[acp] + Lipoyl-carrier protein E2 <=> [Lipoyl-carrier protein E2]-N6-octanoyl-L-lysine + Acyl-carrier protein (R12427, EC 2.3.1.181). Catalysed by lipoyl(octanoyl) transferase: lipB (FE840_014020).
Step 2: [Lipoyl-carrier protein E2]-N6-octanoyl-L-lysine => Enzyme N6-(dihydrolipoyl)lysine. [Lipoyl-carrier protein E2]-N6-octanoyl-L-lysine + [Fe-S] cluster scaffold protein carrying a [4Fe-4S]2+ cluster + 2 S-Adenosyl-L-methionine + 2 Reduced [2Fe-2S] ferredoxin + 8 H+ <=> Enzyme N6-(dihydrolipoyl)lysine + [Fe-S] cluster scaffold protein + 2 Hydrogen sulfide + 4 Fe2+ + 2 L-Methionine + 2 5'-Deoxyadenosine + 2 Oxidized [2Fe-2S] ferredoxin (R12423, EC 2.8.1.8). Catalysed by lipoyl synthase: lipA (FE840_013135).
Step 3: From the substrate of step 1: Octanoyl-[acp] => [Glycine cleavage system H]-N6-octanoyl-L-lysine. Octanoyl-[acp] + Glycine cleavage system H <=> [Glycine cleavage system H]-N6-octanoyl-L-lysine + Acyl-carrier protein (R12428, EC 2.3.1.181). Catalysed by lipoyl(octanoyl) transferase: lipB.
Step 4: [Glycine cleavage system H]-N6-octanoyl-L-lysine => Dihydrolipoylprotein. [Glycine cleavage system H]-N6-octanoyl-L-lysine + [Fe-S] cluster scaffold protein carrying a [4Fe-4S]2+ cluster + 2 S-Adenosyl-L-methionine + 2 Reduced [2Fe-2S] ferredoxin + 8 H+ <=> Dihydrolipoylprotein + [Fe-S] cluster scaffold protein + 2 Hydrogen sulfide + 4 Fe2+ + 2 L-Methionine + 2 5'-Deoxyadenosine + 2 Oxidized [2Fe-2S] ferredoxin (R12424, EC 2.8.1.8). Catalysed by lipoyl synthase: lipA.

[Glutathione biosynthesis, glutamate => glutathione (module M00118, complete in this genome)]
Step 1: L-Glutamate => gamma-L-Glutamyl-L-cysteine. ATP + L-Glutamate + L-Cysteine <=> ADP + Orthophosphate + gamma-L-Glutamyl-L-cysteine (R00894, EC 6.3.2.2). Catalysed by glutamate---cysteine ligase: FE840_007960.
Step 2: gamma-L-Glutamyl-L-cysteine => Glutathione. ATP + gamma-L-Glutamyl-L-cysteine + Glycine <=> ADP + Orthophosphate + Glutathione (R00497, EC 6.3.2.3). Catalysed by glutathione synthase: gshB (FE840_006190).

[Cobalamin biosynthesis, anaerobic, uroporphyrinogen III => sirohydrochlorin => cobyrinate a,c-diamide (module M00924, partly present)]
Step 1: Uroporphyrinogen III => Precorrin 2. 2 S-Adenosyl-L-methionine + Uroporphyrinogen III <=> 2 S-Adenosyl-L-homocysteine + Precorrin 2 (R03194, EC 2.1.1.107). Catalysed by uroporphyrin-III C-methyltransferase / precorrin-2 dehydrogenase / sirohydrochlorin ferrochelatase: cobA (FE840_013230), FE840_020070; uroporphyrin-III C-methyltransferase: cobA (FE840_014255).
Step 2: Precorrin 2 => Sirohydrochlorin. Precorrin 2 + NAD+ <=> Sirohydrochlorin + NADH + H+ (R03947, EC 1.3.1.76). Catalysed by uroporphyrin-III C-methyltransferase / precorrin-2 dehydrogenase / sirohydrochlorin ferrochelatase: cobA, FE840_020070.
Step 3: Sirohydrochlorin => Cobalt-sirohydrochlorin. Sirohydrochlorin + Cobalt ion <=> Cobalt-sirohydrochlorin + 2 H+ (R05807, EC 4.99.1.3). Catalysed by sirohydrochlorin cobaltochelatase: FE840_014310.
Step 4: Cobalt-sirohydrochlorin => Cobalt-factor III. Cobalt-sirohydrochlorin + S-Adenosyl-L-methionine <=> Cobalt-factor III + S-Adenosyl-L-homocysteine (R05808, EC 2.1.1.151). Catalysed by precorrin-2/cobalt-factor-2 C20-methyltransferase: cobI (FE840_014290).
Step 5: Cobalt-factor III => Cobalt-precorrin 4. S-Adenosyl-L-methionine + Cobalt-factor III + Reduced acceptor <=> S-Adenosyl-L-homocysteine + Cobalt-precorrin 4 + Acceptor (R11580, EC 2.1.1.272). Catalysed by cobalt-precorrin 5A hydrolase / cobalt-factor III methyltransferase / precorrin-3B C17-methyltransferase: cobJ (FE840_014285).
Step 6: Cobalt-precorrin 4 => Cobalt-precorrin 5A. Cobalt-precorrin 4 + S-Adenosyl-L-methionine <=> Cobalt-precorrin 5A + S-Adenosyl-L-homocysteine (R05810, EC 2.1.1.271). Catalysed by precorrin-4/cobalt-precorrin-4 C11-methyltransferase: cobM (FE840_014280).
Step 7: Cobalt-precorrin 5A => Cobalt-precorrin 5B. Cobalt-precorrin 5A + H2O <=> Cobalt-precorrin 5B + Acetaldehyde (R07772, EC 3.7.1.12). Catalysed by cobalt-precorrin 5A hydrolase / cobalt-factor III methyltransferase / precorrin-3B C17-methyltransferase: cobJ.
Step 8: Cobalt-precorrin 5B => Cobalt-precorrin 6. Cobalt-precorrin 5B + S-Adenosyl-L-methionine <=> Cobalt-precorrin 6 + S-Adenosyl-L-homocysteine (R07773, EC 2.1.1.195). Catalysed by cobalt-precorrin-5B (C1)-methyltransferase: FE840_014260.
Step 9: Cobalt-precorrin 6 => Cobalt-dihydro-precorrin 6. Cobalt-precorrin 6 + NADH + H+ <=> Cobalt-dihydro-precorrin 6 + NAD+ (R05812, EC 1.3.1.106). Catalysed by precorrin-6A/cobalt-precorrin-6A reductase: FE840_014265.
Step 10: Cobalt-dihydro-precorrin 6 => Cobalt-precorrin 7. Cobalt-dihydro-precorrin 6 + S-Adenosyl-L-methionine <=> Cobalt-precorrin 7 + S-Adenosyl-L-homocysteine + CO2 (R07774, EC 2.1.1.196). Catalysed by precorrin-6B C5,15-methyltransferase / cobalt-precorrin-6B C5,C15-methyltransferase: cbiE (FE840_014295).
Step 11: Cobalt-precorrin 7 => Cobalt-precorrin 8. Cobalt-precorrin 7 + S-Adenosyl-L-methionine <=> Cobalt-precorrin 8 + S-Adenosyl-L-homocysteine (R07775, EC 2.1.1.289). Catalysed by precorrin-6B C5,15-methyltransferase / cobalt-precorrin-6B C5,C15-methyltransferase: cbiE.
Step 12: Cobalt-precorrin 8 <=> Cobyrinate (R05814, EC 5.4.99.60). Catalysed by precorrin-8X/cobalt-precorrin-8 methylmutase: FE840_014300.
Step 13: Cobyrinate => Cob(II)yrinate a,c diamide. Cobyrinate + 2 L-Glutamine + 2 ATP + 2 H2O <=> Cob(II)yrinate a,c diamide + 2 L-Glutamate + 2 ADP + 2 Orthophosphate (R05815, EC 6.3.5.11). Catalysed by cobyrinic acid a,c-diamide synthase: FE840_014250.

[Heme biosynthesis, plants and bacteria, glutamate => heme (module M00121, partly present)]
Step 1: L-Glutamate => L-Glutamyl-tRNA(Glu). tRNA(Glu) + L-Glutamate + ATP <=> L-Glutamyl-tRNA(Glu) + Diphosphate + AMP (R05578, EC 6.1.1.17). Catalysed by glutamyl-tRNA synthetase: FE840_001555.
Step 2: L-Glutamyl-tRNA(Glu) => (S)-4-Amino-5-oxopentanoate. Reaction R04109.
Step 3: (S)-4-Amino-5-oxopentanoate => 5-Aminolevulinate. 5-Aminolevulinate <=> (S)-4-Amino-5-oxopentanoate (R02272, EC 5.4.3.8). Catalysed by glutamate-1-semialdehyde 2,1-aminomutase: FE840_019060.
Step 4: 5-Aminolevulinate => Porphobilinogen. 2 5-Aminolevulinate <=> Porphobilinogen + 2 H2O (R00036, EC 4.2.1.24). Catalysed by porphobilinogen synthase: hemB (FE840_011135).
Step 5: Porphobilinogen => Hydroxymethylbilane. 4 Porphobilinogen + H2O <=> Hydroxymethylbilane + 4 Ammonia (R00084, EC 2.5.1.61). Catalysed by hydroxymethylbilane synthase: hemC (FE840_003400).
Step 6: Hydroxymethylbilane => Uroporphyrinogen III. Hydroxymethylbilane <=> Uroporphyrinogen III + H2O (R03165, EC 4.2.1.75). Catalysed by uroporphyrinogen-III synthase: FE840_003405.
Step 7: Uroporphyrinogen III => Coproporphyrinogen III. Uroporphyrinogen III <=> Coproporphyrinogen III + 4 CO2 (R03197, EC 4.1.1.37). Catalysed by uroporphyrinogen decarboxylase: FE840_004455.
Step 8: Coproporphyrinogen III => Protoporphyrinogen IX. Coproporphyrinogen III + Oxygen <=> Protoporphyrinogen IX + 2 CO2 + 2 H2O (R03220, EC 1.3.3.3). Catalysed by coproporphyrinogen III oxidase: hemF (FE840_016340). Alternatively: Coproporphyrinogen III + 2 S-Adenosyl-L-methionine <=> Protoporphyrinogen IX + 2 CO2 + 2 L-Methionine + 2 5'-Deoxyadenosine (R06895, EC 1.3.98.3). Catalysed by oxygen-independent coproporphyrinogen III oxidase: hemN (FE840_014230).
Step 9: Protoporphyrinogen IX => Protoporphyrin. Protoporphyrinogen IX + 3 Quinone <=> Protoporphyrin + 3 Hydroquinone (R09489, EC 1.3.5.3). Catalysed by menaquinone-dependent protoporphyrinogen oxidase: FE840_014365.
Step 10: Protoporphyrin => Heme. Protoporphyrin + Fe2+ <=> Heme + 2 H+ (R00310, EC 4.98.1.1). Catalysed by protoporphyrin/coproporphyrin ferrochelatase: FE840_000215.

[Cobalamin biosynthesis, cobyrinate a,c-diamide => cobalamin (module M00122, partly present)]
Step 1: Cob(II)yrinate a,c diamide => Adenosyl cobyrinate a,c diamide. 2 ATP + 2 Cob(II)yrinate a,c diamide + [Reduced NADPH---hemoprotein reductase] <=> 2 Triphosphate + 2 Adenosyl cobyrinate a,c diamide + [Oxidized NADPH---hemoprotein reductase] (R12184, EC 2.5.1.17). Catalysed by cob(I)alamin adenosyltransferase: FE840_002810; cob(I)alamin adenosyltransferase: cobO (FE840_014320).
Step 2: Adenosyl cobyrinate a,c diamide => Adenosyl cobyrinate hexaamide. Adenosyl cobyrinate a,c diamide + 4 L-Glutamine + 4 ATP + 4 H2O <=> Adenosyl cobyrinate hexaamide + 4 L-Glutamate + 4 Orthophosphate + 4 ADP (R05225, EC 6.3.5.10). Catalysed by adenosylcobyric acid synthase: FE840_013640.
Step 3: Adenosyl cobyrinate hexaamide => Adenosyl cobinamide. ATP + Adenosyl cobyrinate hexaamide + (R)-1-Aminopropan-2-ol <=> ADP + Orthophosphate + Adenosyl cobinamide (R07302, EC 6.3.1.10). Catalysed by adenosylcobinamide-phosphate synthase: FE840_014240.
Step 4: Adenosyl cobinamide => Adenosyl cobinamide phosphate. Adenosyl cobinamide + ATP <=> Adenosyl cobinamide phosphate + ADP (R05221, EC 2.7.1.156). Catalysed by adenosylcobinamide kinase / adenosylcobinamide-phosphate guanylyltransferase: cobU (FE840_014335). Alternatively: Adenosyl cobinamide + GTP <=> Adenosyl cobinamide phosphate + GDP (R06558, EC 2.7.1.156). Catalysed by adenosylcobinamide kinase / adenosylcobinamide-phosphate guanylyltransferase: cobU.
- Alternative to steps 3-4: Adenosyl cobyrinate hexaamide => Adenosyl cobinamide phosphate. Adenosyl cobyrinate hexaamide + D-1-Aminopropan-2-ol O-phosphate + ATP <=> Adenosyl cobinamide phosphate + ADP + Orthophosphate (R06529, EC 6.3.1.10). Catalysed by adenosylcobinamide-phosphate synthase: FE840_014240.
Step 5: Adenosyl cobinamide phosphate => Adenosine-GDP-cobinamide. Adenosyl cobinamide phosphate + GTP <=> Adenosine-GDP-cobinamide + Diphosphate (R05222, EC 2.7.7.62). Catalysed by adenosylcobinamide kinase / adenosylcobinamide-phosphate guanylyltransferase: cobU.
Step 6: New starting compound: Dimethylbenzimidazole => N1-(5-Phospho-alpha-D-ribosyl)-5,6-dimethylbenzimidazole. Nicotinate D-ribonucleotide + Dimethylbenzimidazole <=> Nicotinate + N1-(5-Phospho-alpha-D-ribosyl)-5,6-dimethylbenzimidazole + H+ (R04148, EC 2.4.2.21). Catalysed by nicotinate-nucleotide--dimethylbenzimidazole phosphoribosyltransferase: cobT (FE840_015090).
Step 7: N1-(5-Phospho-alpha-D-ribosyl)-5,6-dimethylbenzimidazole => alpha-Ribazole. Reaction R04594.
Step 8: Adenosine-GDP-cobinamide + alpha-Ribazole => Cobamide coenzyme. Cobamide coenzyme + GMP <=> Adenosine-GDP-cobinamide + alpha-Ribazole (R05223, EC 2.7.8.26). Catalysed by adenosylcobinamide-GDP ribazoletransferase: FE840_015095.

[Cobalamin biosynthesis, aerobic, uroporphyrinogen III => precorrin 2 => cobyrinate a,c-diamide (module M00925, partly present)]
Step 1: Uroporphyrinogen III => Precorrin 2. Reaction R03194 (cobA, FE840_020070), as in step 1 of module M00924.
Step 2: Precorrin 2 => Precorrin 3A. S-Adenosyl-L-methionine + Precorrin 2 <=> S-Adenosyl-L-homocysteine + Precorrin 3A + H+ (R03948, EC 2.1.1.130). Catalysed by precorrin-2/cobalt-factor-2 C20-methyltransferase: cobI.
Step 3: Precorrin 3A => Precorrin 3B. Reaction R05217.
Step 4: Precorrin 3B => Precorrin 4. S-Adenosyl-L-methionine + Precorrin 3B <=> S-Adenosyl-L-homocysteine + Precorrin 4 (R05180, EC 2.1.1.131). Catalysed by cobalt-precorrin 5A hydrolase / cobalt-factor III methyltransferase / precorrin-3B C17-methyltransferase: cobJ.
Step 5: Precorrin 4 => Precorrin 5. S-Adenosyl-L-methionine + Precorrin 4 <=> S-Adenosyl-L-homocysteine + Precorrin 5 (R05181, EC 2.1.1.133). Catalysed by precorrin-4/cobalt-precorrin-4 C11-methyltransferase: cobM.
Step 6: Precorrin 5 => Precorrin 6X. Reaction R05219.
Step 7: Precorrin 6X => Precorrin 6Y. Precorrin 6Y + NADP+ <=> Precorrin 6X + NADPH + H+ (R05150, EC 1.3.1.54). Catalysed by precorrin-6A/cobalt-precorrin-6A reductase: FE840_014265.
Step 8: Precorrin 6Y => Precorrin 8X. 2 S-Adenosyl-L-methionine + Precorrin 6Y <=> 2 S-Adenosyl-L-homocysteine + Precorrin 8X + CO2 (R05149, EC 2.1.1.132). Catalysed by precorrin-6B C5,15-methyltransferase / cobalt-precorrin-6B C5,C15-methyltransferase: cbiE.
Step 9: Precorrin 8X <=> Hydrogenobyrinate (R05177, EC 5.4.99.61). Catalysed by precorrin-8X/cobalt-precorrin-8 methylmutase: FE840_014300.
Step 10: Hydrogenobyrinate => Hydrogenobyrinate a,c diamide. Hydrogenobyrinate + 2 L-Glutamine + 2 ATP + 2 H2O <=> Hydrogenobyrinate a,c diamide + 2 Orthophosphate + 2 L-Glutamate + 2 ADP (R05224, EC 6.3.5.9). Catalysed by cobyrinic acid a,c-diamide synthase: FE840_014250.
Step 11: Hydrogenobyrinate a,c diamide => Cob(II)yrinate a,c diamide. Hydrogenobyrinate a,c diamide + Cobalt ion + ATP + H2O <=> Cob(II)yrinate a,c diamide + Orthophosphate + ADP + H+ (R05227, EC 6.6.1.2). Catalysed by cobaltochelatase CobN: cobN (FE840_014325); cobaltochelatase CobS: cobS (FE840_003000); cobaltochelatase CobT: cobT (FE840_002995).

[Riboflavin biosynthesis, plants and bacteria, GTP => riboflavin/FMN/FAD (module M00125, partly present)]
Step 1: GTP => 2,5-Diamino-6-(5-phospho-D-ribosylamino)pyrimidin-4(3H)-one. GTP + 4 H2O <=> Formate + 2,5-Diamino-6-(5-phospho-D-ribosylamino)pyrimidin-4(3H)-one + 2 Orthophosphate (R00425, EC 3.5.4.25). Catalysed by GTP cyclohydrolase II: ribA (FE840_018620); 3,4-dihydroxy 2-butanone 4-phosphate synthase / GTP cyclohydrolase II: ribB (FE840_008820).
Step 2: 2,5-Diamino-6-(5-phospho-D-ribosylamino)pyrimidin-4(3H)-one => 5-Amino-6-(5'-phosphoribosylamino)uracil. 2,5-Diamino-6-(5-phospho-D-ribosylamino)pyrimidin-4(3H)-one + H2O <=> 5-Amino-6-(5'-phosphoribosylamino)uracil + Ammonia (R03459, EC 3.5.4.26). Catalysed by diaminohydroxyphosphoribosylaminopyrimidine deaminase / 5-amino-6-(5-phosphoribosylamino)uracil reductase: ribD (FE840_011165), FE840_018595.
Step 3: 5-Amino-6-(5'-phosphoribosylamino)uracil => 5-Amino-6-(5'-phospho-D-ribitylamino)uracil. 5-Amino-6-(5'-phospho-D-ribitylamino)uracil + NADP+ <=> 5-Amino-6-(5'-phosphoribosylamino)uracil + NADPH + H+ (R03458, EC 1.1.1.193). Catalysed by diaminohydroxyphosphoribosylaminopyrimidine deaminase / 5-amino-6-(5-phosphoribosylamino)uracil reductase: ribD, FE840_018595.
Step 4: 5-Amino-6-(5'-phospho-D-ribitylamino)uracil => 5-Amino-6-(1-D-ribitylamino)uracil. Reaction R07280.
Step 5: New starting compound: D-Ribulose 5-phosphate => L-3,4-Dihydroxybutan-2-one 4-phosphate. D-Ribulose 5-phosphate <=> L-3,4-Dihydroxybutan-2-one 4-phosphate + Formate (R07281, EC 4.1.99.12). Catalysed by 3,4-dihydroxy 2-butanone 4-phosphate synthase: ribB (FE840_007740); 3,4-dihydroxy 2-butanone 4-phosphate synthase / GTP cyclohydrolase II: ribB.
Step 6: 5-Amino-6-(1-D-ribitylamino)uracil + L-3,4-Dihydroxybutan-2-one 4-phosphate => 6,7-Dimethyl-8-(D-ribityl)lumazine. 5-Amino-6-(1-D-ribitylamino)uracil + L-3,4-Dihydroxybutan-2-one 4-phosphate <=> 6,7-Dimethyl-8-(D-ribityl)lumazine + 2 H2O + Orthophosphate (R04457, EC 2.5.1.78). Catalysed by 6,7-dimethyl-8-ribityllumazine synthase: FE840_011175.
Step 7: 6,7-Dimethyl-8-(D-ribityl)lumazine => Riboflavin. 2 6,7-Dimethyl-8-(D-ribityl)lumazine <=> Riboflavin + 5-Amino-6-(1-D-ribitylamino)uracil (R00066, EC 2.5.1.9). Catalysed by riboflavin synthase: FE840_000915.
